L-lactaldehyde degradation (anaerobic) in an organism or community that the file does not name
Subsystem of MAGs_co_5657 (ParkinsonLab/ChickenGIT_modeling), a genome-scale metabolic model of an organism or community that the file does not name. It holds 4 reactions and 1 gene.

- NAD + 1,2-Ethanediol <-> H+ + NADH + Glycolaldehyde in the cytosol. 1,2-Ethanediol:NAD+ oxidoreductase (EC 1.1.1.77), encoded by MAGs_co_5657_fna12_348_1598. KEGG R01781; MetaNetX MNXR107167.
- NAD + 1,2-Propanediol <-> H+ + NADH + L-Lactaldehyde in the cytosol. Propane-1,2-diol:NAD+ oxidoreductase (EC 1.1.1.77), encoded by MAGs_co_5657_fna12_348_1598. KEGG R02257; MetaNetX MNXR107413.
- NAD + (2S)-propane-1,2-diol <-> H+ + NADH + L-Lactaldehyde in the cytosol. (S)-Propane-1,2-diol:NAD+ oxidoreductase (EC 1.1.1.77), encoded by MAGs_co_5657_fna12_348_1598.
- NAD + (R)-1,2-Propanediol <-> H+ + NADH + D-Lactaldehyde in the cytosol. (R)-Propane-1,2-diol:NAD+ oxidoreductase (EC 1.1.1.77), encoded by MAGs_co_5657_fna12_348_1598. KEGG R03080; MetaNetX MNXR95713.